Pathway: Pyruvate metabolism - Staphylococcus aureus subsp. aureus TW20 (MRSA)
KEGG pathway suw00620
Organism: Staphylococcus aureus subsp. aureus TW20 (MRSA) (Prokaryotes > Bacteria > Bacilli > Staphylococcus)
Projected from a reference pathway through KEGG orthologs, so not all of it need apply to this organism.
Class: Metabolism > Carbohydrate metabolism

## Pyruvate oxidation, pyruvate => acetyl-CoA (module M00307, complete in this genome)
(1) Pyruvate + Thiamin diphosphate => 2-(alpha-Hydroxyethyl)thiamine diphosphate. Pyruvate + Thiamin diphosphate <=> 2-(alpha-Hydroxyethyl)thiamine diphosphate + CO2 (R00014, EC 1.2.4.1). Catalysed by pyruvate dehydrogenase E1 component subunit alpha: pdhA (SATW20_10880); pyruvate dehydrogenase E1 component subunit beta: pdhB (SATW20_10890).
(2) 2-(alpha-Hydroxyethyl)thiamine diphosphate + Enzyme N6-(lipoyl)lysine <=> [Dihydrolipoyllysine-residue acetyltransferase] S-acetyldihydrolipoyllysine + Thiamin diphosphate (R03270, EC 1.2.4.1). Catalysed by pyruvate dehydrogenase E1 component subunit alpha: pdhA; pyruvate dehydrogenase E1 component subunit beta: pdhB.
(3) [Dihydrolipoyllysine-residue acetyltransferase] S-acetyldihydrolipoyllysine <=> Acetyl-CoA + Enzyme N6-(dihydrolipoyl)lysine. Acetyl-CoA + Enzyme N6-(dihydrolipoyl)lysine <=> CoA + [Dihydrolipoyllysine-residue acetyltransferase] S-acetyldihydrolipoyllysine (R02569, EC 2.3.1.12). Catalysed by pyruvate dehydrogenase E2 component (dihydrolipoyllysine-residue acetyltransferase): pdhC (SATW20_10900).
Alternative to steps 1-3: Pyruvate => Acetyl-CoA. Pyruvate + CoA + NAD+ <=> Acetyl-CoA + CO2 + NADH + H+ (R00209, EC 1.2.1.104). Catalysed by pyruvate dehydrogenase E1 component subunit alpha: pdhA; pyruvate dehydrogenase E1 component subunit beta: pdhB; dihydrolipoyl dehydrogenase: pdhD (SATW20_10910), bfmBC (SATW20_15150); pyruvate dehydrogenase E2 component (dihydrolipoyllysine-residue acetyltransferase): pdhC. Alternatively: 2 Reduced ferredoxin + Acetyl-CoA + CO2 + 2 H+ <=> 2 Oxidized ferredoxin + Pyruvate + CoA (R01196, EC 1.2.7.11). Catalysed by 2-oxoglutarate/2-oxoacid ferredoxin oxidoreductase subunit alpha: SATW20_12830; 2-oxoglutarate/2-oxoacid ferredoxin oxidoreductase subunit beta: SATW20_12840.
(4) Enzyme N6-(dihydrolipoyl)lysine <=> Enzyme N6-(lipoyl)lysine. Enzyme N6-(dihydrolipoyl)lysine + NAD+ <=> Enzyme N6-(lipoyl)lysine + NADH + H+ (R07618, EC 1.8.1.4). Catalysed by dihydrolipoyl dehydrogenase: pdhD, bfmBC.

## Phosphate acetyltransferase-acetate kinase pathway, acetyl-CoA => acetate (module M00579, complete in this genome)
(1) Acetyl-CoA <=> Acetyl phosphate. Acetyl-CoA + Orthophosphate <=> CoA + Acetyl phosphate (R00230, EC 2.3.1.8). Catalysed by phosphate acetyltransferase: pta (SATW20_06570).
(2) Acetyl phosphate <=> Acetate. ATP + Acetate <=> ADP + Acetyl phosphate (R00315, EC 2.7.2.1). Catalysed by acetate kinase: ackA (SATW20_17020).

## Further reactions
Phosphoenolpyruvate => Pyruvate. ATP + Pyruvate <=> ADP + Phosphoenolpyruvate (R00200, EC 2.7.1.40). Catalysed by pyruvate kinase: pyk (SATW20_16890).
Pyruvate => Acetyl phosphate. Pyruvate + Orthophosphate + Oxygen <=> Acetyl phosphate + Hydrogen peroxide + CO2 (R00207, EC 1.2.3.3). Catalysed by pyruvate oxidase: cidC (SATW20_26600).
Acetyl phosphate => Acetate. Acetyl phosphate + H2O <=> Acetate + Orthophosphate (R00317, EC 3.6.1.7). Catalysed by acylphosphatase: SATW20_14030.
Acetyl-CoA + Formate <=> Pyruvate. Acetyl-CoA + Formate <=> CoA + Pyruvate (R00212, EC 2.3.1.54). Catalysed by formate C-acetyltransferase: SATW20_02260.
Acetate <=> Acetyl adenylate. ATP + Acetate <=> Diphosphate + Acetyl adenylate (R00316, EC 6.2.1.1). Catalysed by acetyl-CoA synthetase: acsA (SATW20_17230), SATW20_27470.
Acetyl adenylate <=> Acetyl-CoA. Acetyl adenylate + CoA <=> AMP + Acetyl-CoA (R00236, EC 6.2.1.1). Catalysed by acetyl-CoA synthetase: acsA, SATW20_27470.
Acetyl-CoA => Acetoacetyl-CoA. 2 Acetyl-CoA <=> CoA + Acetoacetyl-CoA (R00238, EC 2.3.1.9). Catalysed by acetyl-CoA C-acetyltransferase: thl (SATW20_04220), SATW20_06450.
(S)-Malate <=> Pyruvate. (S)-Malate + NAD+ <=> Pyruvate + CO2 + NADH + H+ (R00214, EC 1.1.1.38). Catalysed by malate dehydrogenase (oxaloacetate-decarboxylating): SATW20_16930.
Pyruvate => Oxaloacetate. ATP + Pyruvate + HCO3- <=> ADP + Orthophosphate + Oxaloacetate (R00344, EC 6.4.1.1). Catalysed by pyruvate carboxylase: SATW20_11090.
Acetyl-CoA => Malonyl-CoA. ATP + Acetyl-CoA + HCO3- <=> ADP + Orthophosphate + Malonyl-CoA (R00742, EC 6.4.1.2). Catalysed by acetyl-CoA carboxylase, biotin carboxylase subunit: accC (SATW20_15230), SATW20_16010; acetyl-CoA carboxylase carboxyl transferase subunit alpha: accA (SATW20_16910); acetyl-CoA carboxylase carboxyl transferase subunit beta: accD (SATW20_16920); acetyl-CoA carboxylase biotin carboxyl carrier protein: accB (SATW20_15240), SATW20_16020.
Acetyl-CoA <=> Acetate. Acetyl-CoA + Propanoate <=> Acetate + Propanoyl-CoA (R00928, EC 2.8.3.1). Catalysed by propionate CoA-transferase: fadX (SATW20_02360).
Acetyl-CoA => alpha-Isopropylmalate. alpha-Isopropylmalate + CoA <=> Acetyl-CoA + 3-Methyl-2-oxobutanoic acid + H2O (R01213, EC 2.3.3.13). Catalysed by 2-isopropylmalate synthase: SATW20_09760, leuA (SATW20_21970).
(R)-Lactate <=> Pyruvate. (R)-Lactate + NAD+ <=> Pyruvate + NADH + H+ (R00704, EC 1.1.1.28). Catalysed by D-lactate dehydrogenase: ddh (SATW20_26450), SATW20_26810.
Oxaloacetate <=> Phosphoenolpyruvate. ATP + Oxaloacetate <=> ADP + Phosphoenolpyruvate + CO2 (R00341, EC 4.1.1.49). Catalysed by phosphoenolpyruvate carboxykinase (ATP): pckA (SATW20_17800).
Phosphoenolpyruvate => Pyruvate. Nucleoside triphosphate + Pyruvate <=> NDP + Phosphoenolpyruvate (R02320, EC 2.7.1.40). Catalysed by pyruvate kinase: pyk.
(S)-Malate <=> Fumarate. (S)-Malate <=> Fumarate + H2O (R01082, EC 4.2.1.2). Catalysed by fumarate hydratase, class II: citG (SATW20_18450).
(S)-Malate <=> Oxaloacetate. (S)-Malate + FAD <=> Oxaloacetate + FADH2 (R01257, EC 1.1.5.4). Catalysed by malate dehydrogenase (quinone): mqo1 (SATW20_24970), mqo2 (SATW20_27460).
(S)-Lactate <=> Pyruvate. (S)-Lactate + NAD+ <=> Pyruvate + NADH + H+ (R00703, EC 1.1.1.27). Catalysed by L-lactate dehydrogenase: ldh1 (SATW20_02430), ldh2 (SATW20_27410).
Acetaldehyde <=> Acetyl-CoA. Acetaldehyde + CoA + NAD+ <=> Acetyl-CoA + NADH + H+ (R00228, EC 1.2.1.10). Catalysed by acetaldehyde dehydrogenase / alcohol dehydrogenase: adhE (SATW20_01590).
Acetaldehyde <=> Acetate. Acetaldehyde + NAD+ + H2O <=> Acetate + NADH + H+ (R00710, EC 1.2.1.3). Catalysed by aldehyde dehydrogenase (NAD+): SATW20_01780, SATW20_22600.
Ethanol <=> Acetaldehyde. Ethanol + NAD+ <=> Acetaldehyde + NADH + H+ (R00754, EC 1.1.1.1). Catalysed by acetaldehyde dehydrogenase / alcohol dehydrogenase: adhE; alcohol dehydrogenase, propanol-preferring: adhA (SATW20_06820).
(R)-S-Lactoylglutathione => (R)-Lactate. (R)-S-Lactoylglutathione + H2O <=> Glutathione + (R)-Lactate (R01736, EC 3.1.2.6). Catalysed by hydroxyacylglutathione hydrolase: SATW20_15410.
Methylglyoxal => (R)-Lactate. (R)-Lactate <=> Methylglyoxal + H2O (R09796, EC 4.2.1.130). Catalysed by D-lactate dehydratase / protein deglycase: SATW20_06210.

## Other genes on the map
SATW20_09680: fumarylacetoacetate (FAA) hydrolase familyprotein [K29029; EC 5.3.2.2]

## Modules complete in this genome
Phosphate acetyltransferase-acetate kinase pathway, acetyl-CoA => acetate (M00579)
Pyruvate oxidation, pyruvate => acetyl-CoA (M00307)
